One subsystem of iCHO2441 (HamedRst/GEM-engine), a genome-scale metabolic model of an organism or community that the file does not name: 5 reactions and 12 genes.
The model file names no subsystems; reactions are grouped by the subsystem or pathway that their identifiers have in BiGG, VMH, KEGG or MetaCyc, so a group may be only a fragment of its pathway.

1. 2-Hydroxybutyrate:NAD+ oxidoreductase, EC 1.1.1.27
   NAD(1-) + 2-Hydroxybutyrate ⇌ proton + NADH(2-) + 2-Oxobutanoate  (cytosol)
   Genes: 100689064 or 100770347 or 100751959 or 100769710 or 100770821 or 100751672

2. Acetoacetyl-CoA:acetate CoA-transferase, EC 6.2.1.16
   ATP(4-) + Coenzyme A + acetoacetate → AMP(2-) + Diphosphate(3-) + Acetoacetyl-CoA  (cytosol)
   Genes: 100750893

3. Acetoacetate decarboxylation (irreversible), mitochondrial, EC 4.1.1.4
   proton + acetoacetate → Acetone + CO2  (mitochondrion)

4. methylmalonate-semialdehyde dehydrogenase (malonic semialdehyde), mitochondrial, EC 1.2.1, 1.2.1.18, 1.2.1.27
   NAD(1-) + Coenzyme A + 3-oxopropanoate → NADH(2-) + Acetyl-CoA + CO2  (mitochondrion)
   Genes: 100754996

5. Propanoyl-CoA:FAD 2,3-oxidoreductase, mitochondrial, EC 1.3.8.7
   Propanoyl-CoA + Flavin adenine dinucleotide oxidized → Flavin adenine dinucleotide reduced + acryloyl-CoA(4-)  (mitochondrion)
   Genes: 100751213 or 100770943 or 100774097 or 100766828

Genes: 100689064, 100770347, 100751959, 100769710, 100770821, 100751672, 100750893, 100754996, 100751213, 100770943, 100774097, 100766828

Subsystem: Propanoate metabolism